Organism: Homo sapiens
Category: Metabolic

Reactions:
1. NADH + Dihydroxyacetone phosphate + Hydrogen Ion => NAD + Glycerol 3-phosphate; catalyst: Glycerol-3-phosphate dehydrogenase [NAD(+)], cytoplasmic (GPD1)
2. Isotetracosanoyl-CoA + Glycerol 3-phosphate => Coenzyme A + LPA(i-24:0/0:0); catalyst: Glycerol-3-phosphate acyltransferase 1, mitochondrial (GPAM)
3. Heneicosanoyl-CoA + LPA(i-24:0/0:0) => Coenzyme A + PA(i-24:0/21:0); catalyst: 1-acyl-sn-glycerol-3-phosphate acyltransferase alpha (AGPAT1)
4. Water + PA(i-24:0/21:0) => DG(i-24:0/21:0/0:0) + Phosphate; catalyst: Phosphatidate phosphatase LPIN1 (LPIN1)
5. Anteisoheptadecanoyl-CoA + DG(i-24:0/21:0/0:0) => Coenzyme A + TG(i-24:0/21:0/a-17:0); catalyst: Diacylglycerol O-acyltransferase 1 (DGAT1)

Linked pathways:
Glycolysis via Dihydroxyacetone phosphate

Proteins:
Glycerol-3-phosphate acyltransferase 1, mitochondrial (GPAM, Q9HCL2); Glycerol-3-phosphate dehydrogenase [NAD(+)], cytoplasmic (GPD1, P21695); 1-acyl-sn-glycerol-3-phosphate acyltransferase alpha (AGPAT1, Q99943); Diacylglycerol O-acyltransferase 1 (DGAT1, O75907); Phosphatidate phosphatase LPIN1 (LPIN1, Q14693)

Metabolites:
Anteisoheptadecanoyl-CoA; Coenzyme A; DG(i-24:0/21:0/0:0); Dihydroxyacetone phosphate; Glycerol 3-phosphate; Heneicosanoyl-CoA; Hydrogen Ion; Isotetracosanoyl-CoA; LPA(i-24:0/0:0); NAD; NADH; PA(i-24:0/21:0); Phosphate; TG(i-24:0/21:0/a-17:0); Water

Summary:
A triglyceride (TG, triacylglycerol, TAG, or triacylglyceride) is an ester derived from glycerol and three fatty acids. Triglycerides are the main constituents of body fat in humans and other animals, as well as vegetable fat. They are also present in the blood to enable the bidirectional transference of adipose fat and blood glucose from the liver, and are a major component of human skin oils. (Wikipedia) De novo biosynthesis of triglycerides is also known as the phosphatidic acid pathway, and it is mainly associated with the liver and adipose tissue. All membrane-localized enzymes are coloured dark green in the image. First, dihydroxyacetone phosphate (or glycerone phosphate) from glycolysis is used by the cytosolic enzyme glycerol-3-phosphate dehydrogenase [NAD(+)] to synthesize sn-glycerol 3-phosphate. Second, the mitochondrial outer membrane enzyme glycerol-3-phosphate acyltransferase esterifies an acyl-group to the sn-1 position of sn-glycerol 3-phosphate to form 1-acyl-sn-glycerol 3-phosphate (lysophosphatidic acid or LPA). The next three steps are localized to the endoplasmic reticulum membrane. The enzyme 1-acyl-sn-glycerol-3-phosphate acyltransferase converts LPA into phosphatidic acid (1,2-diacyl-sn-glycerol 3-phosphate) by esterifying an acyl-group to the sn-2 position of the glycerol backbone. Next, magnesium-dependent phosphatidate phosphatase catalyzes the conversion of phosphatidic acid into diacylglycerol. Last, the enzyme diacylglycerol O-acyltransferase synthesizes triacylglycerol from diacylglycerol and a fatty acyl-CoA.

References:
PMID 18238778, PMID 21873652, PMID 16214399, PMID 8944226, PMID 24549054, PMID 7772607, PMID 14702039, PMID 17974005

Pathway: De Novo Triacylglycerol Biosynthesis TG(i-24:0/21:0/a-17:0) (SMP0042755, PW043659)